Cholesterol metabolism in Escherichia coli P0304816 3
Subsystem of AGORA2 Escherichia coli P0304816 3, a genome-scale metabolic model of Escherichia coli P0304816 3, version 2.01. It holds 4 reactions and 3 genes.

- Dimethylallyl diphosphate + Isopentenyl diphosphate → Geranyl diphosphate + Diphosphate in the cytosol. Dimethylallyltranstransferase (EC 2.5.1.1), encoded by unknown gene and ECP03048163_RS02170 and ECP03048163_RS17690 and unknown gene.
- Geranyl diphosphate + Isopentenyl diphosphate → Farnesyl diphosphate + Diphosphate in the cytosol. Geranyltranstransferase (EC 2.5.1.10), encoded by unknown genes and ECP03048163_RS17690 and ECP03048163_RS02170.
- Farnesyl diphosphate + Isopentenyl diphosphate → 2-trans,6-trans,10-trans-geranylgeranyl diphosphate(3-) + Diphosphate in the cytosol. Farnesyltranstransferase (EC 2.5.1.29), encoded by ECP03048163_RS17690.
- Farnesyl diphosphate + Isopentenyl diphosphate → Diphosphate + trans,trans,cis-Geranylgeranyl diphosphate in the cytosol. Farnesyltranstransferase (Trans, Trans, Cis-Geranylgeranyl Diphosphate-Generating) (EC 2.5.1.-), encoded by ECP03048163_RS00685.